Andres (Talon-Jost/SynCom): L-isoleucine degradation II
Organism: an organism or community that the file does not name
21 reactions and 10 genes.

- NAD + Ethanol ⇌ H+ + NADH + Acetaldehyde in the cytosol. Ethanol:NAD+ oxidoreductase (EC 1.1.1.1), encoded by gnl_DSMZ_unitig_0_quiver_consensus_1353390_1354496.
- NAD + Glycerol ⇌ H+ + NADH + D-Glyceraldehyde in the cytosol. Glycerol:NAD+ oxidoreductase (EC 1.1.1.21, 1.1.1.139), encoded by gnl_DSMZ_unitig_0_quiver_consensus_1353390_1354496 or gnl_DSMZ_unitig_0_quiver_consensus_3168040_3167264.
- 2-Oxoglutarate + L-Leucine ⇌ L-Glutamate + 4MOP in the cytosol. L-Leucine:2-oxoglutarate aminotransferase (EC 2.6.1.42), encoded by gnl_DSMZ_unitig_0_quiver_consensus_2555692_2554706.
- 2-Oxoglutarate + L-Valine ⇌ L-Glutamate + 3-Methyl-2-oxobutanoate in the cytosol. L-Valine:2-oxoglutarate aminotransferase (EC 2.6.1.42), encoded by gnl_DSMZ_unitig_0_quiver_consensus_2555692_2554706.
- 2-Oxoglutarate + L-Isoleucine ⇌ L-Glutamate + 3MOP in the cytosol. L-Isoleucine:2-oxoglutarate aminotransferase (EC 2.6.1.42), encoded by gnl_DSMZ_unitig_0_quiver_consensus_2555692_2554706.
- H+ + 3MOP → CO2 + 2-Methylbutanal in the cytosol. (3S)-3-Methyl-2-oxopentanoate carboxy-lyase (EC 4.1.1.72), no gene assigned.
- NAD + Retinol ⇌ H+ + NADH + Retinal in the cytosol. Retinol:NAD+ oxidoreductase (EC 1.1.1.105), encoded by gnl_DSMZ_unitig_0_quiver_consensus_1353390_1354496 or gnl_DSMZ_unitig_0_quiver_consensus_3530375_3531217 or gnl_DSMZ_unitig_0_quiver_consensus_3532448_3533281.
- H+ + NADH + Propanal ⇌ NAD + Optal in the cytosol. Propane-1,3-diol:NAD+ 1-oxidoreductase (EC 1.1.1.202), encoded by gnl_DSMZ_unitig_0_quiver_consensus_1269970_1268834 or gnl_DSMZ_unitig_0_quiver_consensus_1353390_1354496 or gnl_DSMZ_unitig_0_quiver_consensus_1581801_1582934 or gnl_DSMZ_unitig_0_quiver_consensus_2678743_2679873 or gnl_DSMZ_unitig_0_quiver_consensus_3471936_3473072 or gnl_DSMZ_unitig_0_quiver_consensus_6373296_6372193.
- NAD + 2-phenylethanol ⇌ H+ + NADH + alpha-Tolualdehyde in the cytosol. Phenylethylalcohol:NAD+ oxidoreductase (EC 1.1.1.1), encoded by gnl_DSMZ_unitig_0_quiver_consensus_1353390_1354496.
- NAD + Tyrosol ⇌ H+ + NADH + 4-Hydroxyphenylacetaldehyde in the cytosol. 4-Hydroxyphenylethanol:NAD+ oxidoreductase (EC 1.1.1.1), encoded by gnl_DSMZ_unitig_0_quiver_consensus_1353390_1354496.
- NAD + 5beta-Cholestane-3alpha,7alpha,26-triol ⇌ H+ + NADH + 3alpha,7alpha-Dihydroxy-5beta-cholestan-26-al in the cytosol. rxn03282 (EC 1.1.1.1), encoded by gnl_DSMZ_unitig_0_quiver_consensus_1353390_1354496.
- NAD + 3,4-Dihydroxyphenylethyleneglycol ⇌ H+ + NADH + 3,4-Dihydroxymandelaldehyde in the cytosol. 3,4-Dihydroxyphenylethyleneglycol:NAD+ oxidoreductase (EC 1.1.1.1), encoded by gnl_DSMZ_unitig_0_quiver_consensus_1353390_1354496.
- NAD + Isoamyl alcohol ⇌ H+ + NADH + 3-Methylbutanal in the cytosol. 3-Methylbutanol:NAD(P) oxidoreductase (EC 1.1.1.1), encoded by gnl_DSMZ_unitig_0_quiver_consensus_1353390_1354496.
- NAD + 1-Naphthalenemethanol ⇌ H+ + NADH + 1-Naphthaldehyde in the cytosol. 1-hydroxymethylnaphthalene:NAD+ oxidoreductase (EC 1.1.1.1), encoded by gnl_DSMZ_unitig_0_quiver_consensus_1353390_1354496.
- NAD + (2-Naphthyl)methanol ⇌ H+ + NADH + 2-Naphthaldehyde in the cytosol. (2-naphthyl)methanol:NAD+ oxidoreductase (EC 1.1.1.1), encoded by gnl_DSMZ_unitig_0_quiver_consensus_1353390_1354496.
- H+ + NADH + Chloral hydrate → H2O + NAD + Trichloroethanol in the cytosol. Trichloroethanol:NAD+ oxidoreductase (EC 1.1.1.1), encoded by gnl_DSMZ_unitig_0_quiver_consensus_1353390_1354496.
- H+ + NADH + Aldophosphamide ⇌ NAD + Alcophosphamide in the cytosol. alcophosphamide:NAD+ oxidoreductase (EC 1.1.1.1), encoded by gnl_DSMZ_unitig_0_quiver_consensus_1353390_1354496.
- NAD + 2-Phenyl-1,3-propanediol monocarbamate ⇌ H+ + NADH + 3-Carbamoyl-2-phenylpropionaldehyde in the cytosol. 2-phenyl-1,3-propanediol monocarbamate:NAD+ oxidoreductase (EC 1.1.1.1), encoded by gnl_DSMZ_unitig_0_quiver_consensus_1353390_1354496.
- NAD + 4-Hydroxy-5-phenyltetrahydro-1,3-oxazin-2-one ⇌ H+ + NADH + 5-Phenyl-1,3-oxazinane-2,4-dione in the cytosol. 4-hydroxy-5-phenyltetrahydro-1,3-oxazin-2-one:NAD+ oxidoreductase (EC 1.1.1.1), encoded by gnl_DSMZ_unitig_0_quiver_consensus_1353390_1354496.
- NAD + trans-3-Chloro-2-propene-1-ol ⇌ H+ + NADH + 3-Chloroallyl aldehyde in the cytosol. trans-3-Chloro-2-propene-1-ol:NAD+ oxidoreductase (EC 1.1.1.1), encoded by gnl_DSMZ_unitig_0_quiver_consensus_1353390_1354496.
- NAD + cis-3-Chloro-2-propene-1-ol ⇌ H+ + NADH + cis-3-Chloroallyl aldehyde in the cytosol. cis-3-Chloro-2-propene-1-ol:NAD+ oxidoreductase (EC 1.1.1.1), encoded by gnl_DSMZ_unitig_0_quiver_consensus_1353390_1354496.